Pathway: Non-homologous end-joining - Streptomyces sp. JH002
KEGG pathway strj03450
Organism: Streptomyces sp. JH002 (Prokaryotes > Bacteria > Actinomycetota > Streptomyces)
Genes are placed on KEGG's reference pathway by orthology. The organism may not use every step.
Class: Genetic Information Processing > Replication and repair

Genes:
* H7827_26535: Ku protein [K10979]
* ligD (H7827_02060): (GenBank) non-homologous end-joining DNA ligase [K01971; EC 6.5.1.1]
* ligD (H7827_26530): (GenBank) non-homologous end-joining DNA ligase [K01971; EC 6.5.1.1]
